One subsystem of Roseibium_suaedae (AuReMe/HoloInteract), a genome-scale metabolic model of Roseibium suaedae: 3 reactions and 2 genes.

reaction | equation | compartment | EC | gene rule | PMID
CTP synthase | ATP + UTP + L-glutamine + H2O -> 2 H+ + ADP + phosphate + CTP + L-glutamate | cytosol | - | BUA94_RS14985 | -
bifunctional metallophosphatase/5'-nucleotidase | UMP + H2O -> uridine + phosphate | cytosol | - | BUA94_RS04900 | -
bifunctional metallophosphatase/5'-nucleotidase | CMP + H2O -> cytidine + phosphate | cytosol | - | BUA94_RS04900 | -

Subsystem: UTP and CTP dephosphorylation I